Starch and sucrose metabolism - Sphingobacterium sp. 21
KEGG pathway shg00500
Organism: Sphingobacterium sp. 21 (Prokaryotes > Bacteria > Bacteroidota > Sphingobacterium)
Derived from the reference map by orthology, which does not show that the pathway is active here.
Class: Metabolism > Carbohydrate metabolism

Glycogen biosynthesis, glucose-1P => glycogen/starch (module M00854, complete in this genome)
1) D-Glucose 1-phosphate => UDP-glucose. Reaction R00289. No gene is listed for this step.
2) UDP-glucose => Amylose. Reaction R00292. No gene is listed for this step.
3) From the substrate of step 1: D-Glucose 1-phosphate => ADP-glucose. ATP + D-Glucose 1-phosphate <=> Diphosphate + ADP-glucose (R00948, EC 2.7.7.27). Catalysed by glucose-1-phosphate adenylyltransferase: Sph21_5137.
4) ADP-glucose => Amylose. ADP-glucose + Amylose <=> ADP + Amylose (R02421, EC 2.4.1.21). Catalysed by starch synthase: Sph21_1635, Sph21_5138.
5) Amylose <=> Starch (R02110, EC 2.4.1.18). Catalysed by 1,4-alpha-glucan branching enzyme: Sph21_2180, Sph21_5139.

Trehalose biosynthesis, D-glucose-1P => trehalose (module M00565, partly present)
1) D-Glucose 1-phosphate => ADP-glucose. Reaction R00948 (Sph21_5137), as in step 3 of module M00854.
2) ADP-glucose => Amylose. Reaction R02421 (Sph21_1635, Sph21_5138), as in step 4 of module M00854.
3) Amylose => Starch. Reaction R02110 (Sph21_2180, Sph21_5139), as in step 5 of module M00854.
4) Starch => Maltodextrin. Starch + n H2O <=> (n+1) Maltodextrin (R11261, EC 3.2.1.68). Catalysed by isoamylase: Sph21_0315.
5) Maltodextrin <=> 1-alpha-D-[(1->4)-alpha-D-Glucosyl](n-1)-alpha-D-glucopyranoside. Reaction R01824. No gene is listed for this step.
6) 1-alpha-D-[(1->4)-alpha-D-Glucosyl](n-1)-alpha-D-glucopyranoside => alpha,alpha-Trehalose. 1-alpha-D-[(1->4)-alpha-D-Glucosyl](n-1)-alpha-D-glucopyranoside + H2O <=> alpha,alpha-Trehalose + Maltodextrin (R11256, EC 3.2.1.141). Catalysed by maltooligosyltrehalose trehalohydrolase: Sph21_0314, Sph21_3794.

Further reactions
* D-Glucose 1-phosphate <=> D-Glucose 6-phosphate (R08639, EC 5.4.2.2). Catalysed by phosphoglucomutase: Sph21_2018.
* D-Glucose => D-Glucose 6-phosphate. ATP + D-Glucose <=> ADP + D-Glucose 6-phosphate (R00299, EC 2.7.1.2). Catalysed by glucokinase: Sph21_5117; glucokinase: Sph21_1910.
* alpha,alpha-Trehalose => D-Glucose. alpha,alpha-Trehalose + H2O <=> 2 D-Glucose (R00010, EC 3.2.1.28). Catalysed by alpha,alpha-trehalase: Sph21_1252.
* D-Glucose 6-phosphate <=> D-Fructose 6-phosphate (R00771, EC 5.3.1.9). Catalysed by glucose-6-phosphate isomerase: Sph21_0676.
* UDP-glucose + D-Glucose 6-phosphate => alpha,alpha'-Trehalose 6-phosphate. UDP-glucose + alpha-D-Glucose 6-phosphate <=> UDP + alpha,alpha'-Trehalose 6-phosphate (R02737, EC 2.4.1.15). Catalysed by trehalose 6-phosphate synthase/phosphatase: Sph21_1323.
* alpha,alpha'-Trehalose 6-phosphate => alpha,alpha-Trehalose. alpha,alpha'-Trehalose 6-phosphate + H2O <=> alpha,alpha-Trehalose + Orthophosphate (R02778, EC 3.1.3.12). Catalysed by trehalose 6-phosphate synthase/phosphatase: Sph21_1323.
* alpha-Maltose 1-phosphate => Amylose. alpha-Maltose 1-phosphate + Amylose(n) <=> Orthophosphate + Amylose(n+2) (R09994, EC 2.4.99.16). Catalysed by starch synthase (maltosyl-transferring): Sph21_2182.
* Cellobiose => D-Glucose. Cellobiose + H2O <=> 2 D-Glucose (R00306, EC 3.2.1.21). Catalysed by beta-glucosidase: Sph21_1423, Sph21_3133; beta-glucosidase: Sph21_3949.
* Cellulose => Cellodextrin. Cellulose + H2O <=> Cellulose + Cellodextrin (R11307, EC 3.2.1.4). Catalysed by endoglucanase: Sph21_4498.
* Cellodextrin => Cellobiose + D-Glucose. Cellodextrin + (n-2) H2O <=> (n-2) D-Glucose + Cellobiose (R02887, EC 3.2.1.21). Catalysed by beta-glucosidase: Sph21_1423, Sph21_3133; beta-glucosidase: Sph21_3949.
* Cellodextrin <=> Cellobiose (R11308, EC 3.2.1.4). Catalysed by endoglucanase: Sph21_4498.
* Starch <=> Dextrin + Maltose (R02112, EC 3.2.1.1). Catalysed by maltose alpha-D-glucosyltransferase / alpha-amylase: Sph21_2181, Sph21_3806.
* Maltose => D-Glucose. Maltose + H2O <=> 2 D-Glucose (R00028, EC 3.2.1.20). Catalysed by alpha-glucosidase: Sph21_3807, Sph21_5140.
* Maltose <=> alpha,alpha-Trehalose (R01557, EC 5.4.99.16). Catalysed by maltose alpha-D-glucosyltransferase / alpha-amylase: Sph21_2181, Sph21_3806.
* Maltodextrin => Maltose. Maltodextrin + H2O <=> Maltose (R11262, EC 3.2.1.1). Catalysed by maltose alpha-D-glucosyltransferase / alpha-amylase: Sph21_2181, Sph21_3806.
* Sucrose => D-Glucose + D-Fructose. Sucrose + H2O <=> D-Fructose + D-Glucose (R00801, EC 3.2.1.20). Catalysed by alpha-glucosidase: Sph21_3807, Sph21_5140.
* D-Fructose => D-Fructose 6-phosphate. ATP + D-Fructose <=> ADP + D-Fructose 6-phosphate (R00760, EC 2.7.1.4). Catalysed by fructokinase: Sph21_4785.
* beta-D-Glucoside => D-Glucose. beta-D-Glucoside + H2O <=> D-Glucose + ROH (R03527, EC 3.2.1.21). Catalysed by beta-glucosidase: Sph21_1423, Sph21_3133; beta-glucosidase: Sph21_3949.

Modules complete in this genome
* Glycogen biosynthesis, glucose-1P => glycogen/starch (M00854)
